One subsystem of AGORA2 Salmonella enterica subsp enterica serovar Newport str CVM 35188, a genome-scale metabolic model of Salmonella enterica subsp enterica serovar Newport str CVM 35188, version 2.01: 23 reactions and 35 genes.

1. 3, 4-Dihydroxyphenylethyleneglycol:NAD+ Oxidoreductase, EC 1.1.1.1
   3,4-Dihydroxymandelaldehyde + H+ + NADH <=> 3,4-Dihydroxyphenylethyleneglycol + NAD+  (cytosol)
   Genes: SEEN188_RS37650 or WP_000152557.1 or WP_000864928.1 or SEEN188_RS27470 or SEEN188_RS36775 or SEEN188_RS34125

2. 3-Hydroxyphenylacetate,NADH:oxygen oxidoreductase (3-hydroxylating), EC 1.14.13.3
   3-Hydroxyphenylacetate + H+ + NADH + O2 => (3,4-dihydroxyphenyl)acetate + H2O + NAD+  (cytosol)
   Genes: SEEN188_RS29605

3. 3,4-dihydroxyphenylacetate 2,3-dioxygenase, EC 1.13.11.15
   (3,4-dihydroxyphenyl)acetate + O2 => 5-Carboxymethyl-2-hydroxymuconate semialdehyde + H+  (cytosol)
   Genes: (WP_000516978.1 or SEEN188_RS29585) or (SEEN188_RS29585 or WP_000516978.1)

4. 4 carboxy 2 hydroxymuconate 6 semialdehyde dehydrogenase, EC 1.1.1.312
   5-Carboxymethyl-2-hydroxymuconate semialdehyde + H2O + NAD+ => 5-Carboxymethyl-2-hydroxymuconate + 2 H+ + NADH  (cytosol)
   Genes: WP_000723524.1 or SEEN188_RS29590

5. 5 carboxymethyl 2 hydroxymuconate delta isomerase, EC 5.3.3.10
   5-Carboxymethyl-2-hydroxymuconate <=> 5-Carboxy-2-oxohept-3-enedioate  (cytosol)
   Genes: SEEN188_RS29580

6. 5 carboxy 2 oxohept 3 enedioate decarboxylation, EC 4.1.1.68
   5-Carboxy-2-oxohept-3-enedioate + H+ => 2-Hydroxyhepta-2-4-dienedioate + CO2  (cytosol)
   Genes: SEEN188_RS29595

7. 2-hydroxyhepta-2,4-diene-1,7-dioate isomerase, EC 4.1.1.68
   2-Hydroxyhepta-2-4-dienedioate <=> 2-Oxohept-3-ene-1,7-dioate  (cytosol)
   Genes: SEEN188_RS29595 or WP_000679216.1

8. 2-oxo-hept-3-ene-1,7-dioate hydratase, EC 4.2.1.-
   2-Oxohept-3-ene-1,7-dioate + H2O => 2,4-Dihydroxyhept-2-enedioate  (cytosol)
   Genes: WP_000884795.1 or SEEN188_RS29575

9. 2,4-dihydroxyhept-2-ene-1,7-dioic acid aldolase, EC 4.1.2.52
   2,4-Dihydroxyhept-2-enedioate => Pyruvate + Succinic semialdehyde  (cytosol)
   Genes: SEEN188_RS29570

10. 4- (2-Aminoethyl)-1, 2-Benzenediol:Oxygen Oxidoreductase (Deaminating) (Flavin-Containing), EC 1.4.3.21, 1.4.3.4, 1.4.9.2, 1.4.99.4
   Dopamine + H2O + O2 => 3,4-Dihydroxyphenylacetaldehyde + Hydrogen peroxide + Ammonium  (cytosol)
   Genes: WP_001094307.1

11. Gentisate:oxygen 1,2-oxidoreductase (decyclizing)
   2,5-dihydroxybenzoate + O2 <=> H+ + Maleylpyruvate  (cytosol)
   Genes: SEEN188_RS40860 or WP_001289857.1

12. 3-Maleylpyruvate cis-trans-isomerase
   Maleylpyruvate <=> 3-Fumarylpyruvate  (cytosol)
   Genes: WP_000861341.1 or WP_000969435.1

13. Arogenate dehydrogenase (NAD+), EC 1.3.1.43
   L-Arogenate + NAD+ <=> CO2 + NADH + L-tyrosine  (cytosol)
   Genes: 789646.3.2157_10_23.peg

14. 2-iminoacetate synthase
   S-Adenosyl-L-methionine + NADPH + L-tyrosine <=> 5-Deoxyadenosine + H+ + Iminoglycine + L-methionine + NADP+ + p-Cresol  (cytosol)
   Genes: 789646.3.4464.peg

15. Tyrosine Transaminase, EC 2.6.1.1, 2.6.1.5, 2.6.1.57, 2.6.1.9
   2-Oxoglutarate + L-tyrosine <=> 3-(4-hydroxyphenyl)pyruvate + L-glutamate  (cytosol)
   Genes: 789646.3.1280_16_21.peg or 789646.3.1280_16_21.peg or 789646.3.2083_21.peg or 789646.3.2736_21.peg or 789646.3.2777_21.peg or 789646.3.3504_20.peg or 789646.3.4557_16.peg

16. 4-Hydroxyphenylpyruvate:oxygen oxidoreductase (decarboxylating)
   2 3-(4-hydroxyphenyl)pyruvate + O2 => 2 4-hydroxyphenylacetate + 2 CO2  (cytosol)
   Genes: WP_000815309.1

17. 4-hydroxyphenylacetate,nadh[c]:oxygen oxidoreductase (3-hydroxylating), EC 1.14.13.3
   4-hydroxyphenylacetate + H+ + NADH + O2 => (3,4-dihydroxyphenyl)acetate + H2O + NAD+  (cytosol)
   Genes: SEEN188_RS29605

18. Methylamine Oxidase, EC 1.4.3.6
   H2O + methylammonium + O2 => formaldehyde + Hydrogen peroxide + Ammonium  (cytosol)
   Genes: WP_001094307.1

19. prephenate dehydrogenase, EC 1.3.1.12
   NAD+ + Prephenate => 3-(4-hydroxyphenyl)pyruvate + CO2 + NADH  (cytosol)
   Genes: 789646.3.2157_10_23.peg

20. PrephenateNADP+ oxidoreductase(decarboxylating), EC 1.3.1.13
   NADP+ + Prephenate => 3-(4-hydroxyphenyl)pyruvate + CO2 + NADPH  (cytosol)
   Genes: SEEN188_RS33950

21. ATP:[protein]-L-tyrosine O-phosphotransferase (receptor-type)
   ATP + H+ + Protein tyrosine <=> Protein Tyrosine Phosphate + ADP  (cytosol)
   Genes: WP_031606929.1 or WP_001145341.1

22. Catechol O-Methyltransferase, EC 2.1.1.6
   S-Adenosyl-L-methionine + Tyramine => N-methyltyraminium + S-Adenosyl-L-homocysteine + H+  (cytosol)
   Genes: SEEN188_RS25100

23. Tyramine:Oxygen Oxidoreductase (Deaminating) (Flavin-Containing) (Cytosol), EC 1.4.3.21, 1.4.3.4, 1.4.9.2, 1.4.99.4
   H2O + O2 + Tyramine => (4-hydroxyphenyl)acetaldehyde + Hydrogen peroxide + Ammonium  (cytosol)
   Genes: WP_001094307.1

Subsystem: Tyrosine metabolism